ModelinRefCondition_dgdg161_c (bgoli/cbmpy-dev), a genome-scale metabolic model of an organism or community that the file does not name: subsystems with one or two reactions
The model file names no subsystems; reactions are grouped by the subsystem or pathway that their identifiers have in BiGG, VMH, KEGG or MetaCyc, so a group may be only a fragment of its pathway.

Nucleotide Metabolism
- ATP + Ammonium + UTP => ADP + 2 H+ + Phosphate + CTP in the cytosol. CTP synthase (NH3) (EC 6.3.4.2), no gene assigned.

Peptidoglycan biosynthesis
- Undecaprenyl-diphospho-N-acetylmuramoyl-(N-acetylglucosamine)-L-ala-D-glu-meso-2,6-diaminopimeloyl-D-ala-D-ala => H+ + Peptidoglycan subunit of Synechocystis sp. PCC8603 + Undecaprenyl diphosphate in the cytosol. Peptidoglycan subunit synthesis Synechocystis sp. PCC6803, no gene assigned.
- Peptidoglycan subunit of Synechocystis sp. PCC8603 [cytosol] => Peptidoglycan subunit of Synechocystis sp. PCC8603 [periplasm]. Flypase, no gene assigned.

Vitamin B6 metabolism
- O2 + Pyridoxine <=> Hydrogen peroxide + Pyridoxal in the cytosol. pyridoxine oxidase (EC 1.1.3.12, 1.4.3.5), no gene assigned.
- O2 + Pyridoxine 5'-phosphate <=> Hydrogen peroxide + Pyridoxal 5'-phosphate in the cytosol. pyridoxine 5'-phosphate oxidase, no gene assigned.

Butanoate metabolism
- H2O + NADP+ + Succinic semialdehyde <=> 2 H+ + NADPH + Succinate in the cytosol. succinate-semialdehyde dehydrogenase (NADP) reversible, no gene assigned.
- CO2 + H2O <=> H+ + Bicarbonate in the cytosol. HCO3 equilibration reaction (EC 4.2.1.1), no gene assigned.

Glyoxylate Metabolism
- ATP + (R)-Glycerate => ADP + H+ + 3-Phospho-D-glycerate in the cytosol. glycerate kinase (EC 2.7.1.31), no gene assigned.
- H+ + 2 Glyoxylate => CO2 + 2-Hydroxy-3-oxopropanoate in the cytosol. glyoxalate carboligase (EC 4.1.1.47), no gene assigned.

Cofactor biosynthesis: Vitamin B12
- H2O + S-Adenosyl-L-methionine + Precorrin 5 => H+ + Acetate + S-Adenosyl-L-homocysteine + Precorrin 6A in the cytosol. Precorrin 5 <=> Precorrin 6X (EC 2.1.1.152), no gene assigned.
- H+ + Precorrin 8 => Hydrogenobyrinate in the cytosol. precorrin-8X methylmutase (EC 5.4.99.61), no gene assigned.

Tetrahydrobiopterin
- 2-Amino-4-hydroxy-6-(erythro-1,2,3-trihydroxypropyl)dihydropteridine triphosphate => Inorganic triphosphate + 6-Pyruvoyl-5,6,7,8-tetrahydropterin in the cytosol. 6-pyruvoyltetrahydropterin synthase (EC 4.2.3.12), no gene assigned.

ROS Detoxification
- 2 Hydrogen peroxide => O2 + 2 H2O in the cytosol. catalase (EC 1.11.1.21, 1.11.1.6), no gene assigned.

Heme Degradation
- 5 H+ + 3 O2 + 3 NADPH + Protoheme => 3 H2O + 3 NADP+ + Biliverdin + Fe2+ + Carbon monoxide in the cytosol. Heme oxygenase 1 (EC 1.14.99.3), no gene assigned.
- H+ + NADPH + Biliverdin => NADP+ + Bilirubin in the cytosol. Nad(p)h biliverdin reductase (EC 1.3.1.24), no gene assigned.

PHB byosynthesis
- H+ + NADPH + Acetoacetyl-CoA => NADP+ + (R)-3-Hydroxybutyryl-CoA in the cytosol. acetoacetyl CoA reductase (EC 1.1.1.36), no gene assigned.
- (R)-3-Hydroxybutyryl-CoA + Growing PHB granule => CoA + PHB granule in the cytosol. PHB synthetasa, no gene assigned.

Respiration
- ATP + Diphosphate <=> ADP + Inorganic triphosphate in the cytosol. polyphosphate kinase, no gene assigned.

Carbon fixation
- O2 + D-Ribulose 1,5-bisphosphate => 2 H+ + 3-Phospho-D-glycerate + 2-Phosphoglycolate in the cytosol. Ribulose-bisphosphate carboxylase (EC 1.13.11, 4.1.1.39), no gene assigned.

TCA cycle
- NAD+ + Dihydrolipoamide <=> H+ + NADH + Lipoamide in the cytosol. Pyruvate dehydrogenase (dihydrolipoamide dehydrogenase) reversible (EC 1.8.1, 1.8.1.4), no gene assigned.

Amino Acid Metabolism
- NAD+ + H2O + L-Glutamate 5-semialdehyde => 2 H+ + NADH + L-Glutamate in the cytosol. puta3 (EC 1.2.1.88, 1.5.1.12), no gene assigned.

Sulfur Cysteine and methionine metabolism
- 8 H+ + 6 Reduced ferredoxin + Sulfite => 3 H2O + 6 Oxidized ferredoxin + Hydrogen sulfide in the cytosol. ferredoxin-sulfite reductase (EC 1.8.7.1), no gene assigned.

Nucleotides
- ATP + dIDP <=> ADP + dITP in the cytosol. nucleoside-diphosphate kinase (ATP_dIDP) (EC 2.7.4.6), no gene assigned.
- ATP + H+ + Sulfate => Diphosphate + Adenosine 5'-phosphosulfate in the cytosol. sulfate adenylyltransferase (EC 2.7.7.4), no gene assigned.

cyanophycin metabolism
- 2 H2O + Cyanophycin (multi-Larginyl-poli [L--aspartic acid]) polimer (n+2) => L-Aspartate + L-Arginine + Cyanophycin (multi-Larginyl-poli [L--aspartic acid]) polimer (n) in the cytosol. Cyanophycinase, no gene assigned.
- 2 ATP + L-Aspartate + L-Arginine + Cyanophycin (multi-Larginyl-poli [L--aspartic acid]) polimer (n) => 2 ADP + 2 H+ + 2 Phosphate + Cyanophycin (multi-Larginyl-poli [L--aspartic acid]) polimer (n+2) in the cytosol. Cyanophycin sinthetase, no gene assigned.

Central Metabolism
- FAD [cytosol] + Glycerol 3-phosphate [cytosol] => Dihydroxyacetone phosphate [cytosol] + FADH2 [extracellular space]. glycerol-3-phosphate dehydrogenase (FAD) (EC 1.1.5.3, 1.1.99.5), no gene assigned.
- CO2 + H2O + D-Ribulose 1,5-bisphosphate => 2 H+ + 2 3-Phospho-D-glycerate in the cytosol. ribulose-bisphosphate carboxylase (EC 4.1.1.39), no gene assigned.

Steroid biosynthesis
- Squalene => Diploptene in the cytosol. squalene mutase (cyclizing) (EC 5.4.99.17), no gene assigned.
- H2O + Squalene => Diplopterol in the cytosol. squalene mutase (cyclizing) (EC 4.2.1.129), no gene assigned.

Purine metabolism
- ATP + IDP <=> ADP + ITP in the cytosol. nucleoside-diphosphate kinase (ATP_IDP) (EC 2.7.4.6), no gene assigned.
- Diphosphate + 5-Amino-1-(5-Phospho-D-ribosyl)imidazole-4-carboxamide <=> 5-Phospho-alpha-D-ribose 1-diphosphate + C04051 in the cytosol. adenine phosphoribosyltransferase (EC 2.4.2.7), no gene assigned.

Sterol Metabolism
- H+ + NADPH + 2 Farnesyl diphosphate => NADP+ + 2 Diphosphate + Squalene in the cytosol. Squalene synthase (EC 2.5.1.21), no gene assigned.

beta-Alanine metabolism
- NAD+ + H2O + beta-Aminopropion aldehyde => 2 H+ + NADH + beta-Alanine in the cytosol. beta-Aminopropion aldehyde_NAD+ oxidoreductase, no gene assigned.

Pyridoxine Metabolism
- 0.5 O2 + 2 H2O + Ammonium + Pyridoxal <=> 2 Hydrogen peroxide + Pyridoxamine in the cytosol. pyridoxal oxidase (EC 1.4.3.5), no gene assigned.

NAD Metabolism
- H+ + 5-Phospho-alpha-D-ribose 1-diphosphate + Nicotinamide => Diphosphate + NMN in the cytosol. NMN synthetase (EC 2.4.2.12), no gene assigned.
- ATP + H2O + L-Glutamine + Deamino-NAD+ => H+ + NAD+ + Diphosphate + L-Glutamate + AMP in the cytosol. NAD synthase (glutamine-hydrolysing) (EC 6.3.5.1), no gene assigned.

Pyrimidine metabolism
- H+ + Phosphoenolpyruvate + IDP => Pyruvate + ITP in the cytosol. pyruvate kinase(5) (EC 2.7.1.40), no gene assigned.
- H+ + H2O + CTP => Ammonium + UTP in the cytosol. dCTP deaminase (EC 3.5.4.13), no gene assigned.

Hydrogen production
- H+ + NADPH <=> NADP+ + H2 in the cytosol. Bidirectional [NiFe] Hydrogenase (EC 1.12.1.3, 1.12.1.5), no gene assigned.

Gluconeogenesis
- H+ + Pyruvate + Lipoamide => CO2 + S-Acetyldihydrolipoamide in the cytosol. pyruvate dehydrogenase (lipoamide) (EC 1.2.4.1), no gene assigned.
- CoA + S-Acetyldihydrolipoamide <=> Acetyl-CoA + Dihydrolipoamide in the cytosol. pyruvate dehydrogenase (dihydrolipoamide) reversible (EC 2.3.1.12, 2.3.1.168), no gene assigned.

Glycine, serine, alanine, and threonine metabolism
- ATP + L-Aspartate => ADP + 4-Phospho-L-aspartate in the cytosol. aspartate kinase, irreversible, no gene assigned.
- NAD+ + L-Homoserine <=> H+ + NADH + L-Aspartate 4-semialdehyde in the cytosol. homoserine dehydrogenase (NADH), no gene assigned.

Polyprenyl Metabolism
- Farnesyl diphosphate + 7 Isopentenyl diphosphate => 7 Diphosphate + all trans Decaprenyl diphosphate in the cytosol. decaprenyl synthase (EC 2.5.1.91), no gene assigned.
- Isopentenyl diphosphate + all trans Decaprenyl diphosphate => Diphosphate + Undecaprenyl diphosphate in the cytosol. undecaprenyl-diphosphate synthase, no gene assigned.

Phenylalanine metabolism
- O2 + Phenylpyruvate => CO2 + 2-Hydroxyphenylacetate in the cytosol. Phenylpyruvate_oxygen oxidoreductase (hydroxylating,decarboxylating) (EC 1.13.11.27), no gene assigned.

Transport, Outer Membrane
- Bicarbonate [extracellular space] <=> Bicarbonate [periplasm]. Bicarbonate transport via diffusion (extracellular to periplasm), no gene assigned.

Glycogen and sucrose metabolism
- D-Fructose 6-phosphate + UDPglucose => H+ + UDP + Sucrose 6-phosphate in the cytosol. sucrose phosphate synthase (EC 2.4.1.14), no gene assigned.
- H2O + Sucrose 6-phosphate => Phosphate + Sucrose in the cytosol. sucrose-phosphate phosphatase (EC 3.1.3.24), no gene assigned.

Tyrosine metabolism
- H+ + 3,4-Dihydroxymandelaldehyde + NADH <=> 3,4-Dihydroxyphenylethyleneglycol + NAD+ in the cytosol. 3,4-Dihydroxyphenylethyleneglycol_NAD+ oxidoreductase (EC 1.1.1.1), no gene assigned.
- 3-(4-Hydroxyphenyl)pyruvate + O2 => CO2 + Homogentisate in the cytosol. 4-Hydroxyphenylpyruvate_oxygen oxidoreductase (EC 1.13.11.27), no gene assigned.

Cholesterol metabolism
- Farnesyl diphosphate + Isopentenyl diphosphate => Diphosphate + Geranylgeranyl diphosphate in the cytosol. farnesyltranstransferase (EC 2.5.1.29), no gene assigned.

Thiamin Biosynthesis
- Oxidized ferredoxin + L-Cysteine + L-Tyrosine + 1-deoxy-D-xylulose => H+ + CO2 + H2O + Pyruvate + Ammonium + Reduced ferredoxin + 4-Hydroxy-benzyl alcohol + 4-Methyl-5-(2-hydroxyethyl)-thiazole in the cytosol. thiazole synthesis from xylulose, no gene assigned.

Thiamine metabolism
- 2 H+ + 5-amino-1-(5-phospho-D-ribosyl)imidazole => Phosphate + 4-Amino-5-hydroxymethyl-2-methylpyrimidine + Glycolaldehyde in the cytosol. 4-amino-5-hydroxymethyl-2-methylpyrimidine synthetase, no gene assigned.

CoA Biosynthesis
- ATP + L-Cysteine + D-4'-Phosphopantothenate => H+ + Diphosphate + AMP + N-((R)-4-Phosphopantothenoyl)-L-cysteine in the cytosol. 4'-Phosphopantothenate:L-cysteine ligase (EC 6.3.2, 6.3.2.5), no gene assigned.

Transport, extracellular
- Carbon monoxide [extracellular space] <=> Carbon monoxide [periplasm]. co transport via diffusion (extracellular to periplasm), no gene assigned.

Urea cycle/amino group metabolism
- H2O + L-Arginine => Urea + Ornithine in the cytosol. arginase (EC 3.5.3.1), no gene assigned.

Calvin cycle/Pentose phosphate pathway
- ATP + D-Ribulose 5-phosphate => ADP + H+ + D-Ribulose 1,5-bisphosphate in the cytosol. phosphoribulokinase (EC 2.7.1.19), no gene assigned.

Folate biosynthesis
- Dihydroneopterin => Glycolaldehyde + 2-Amino-4-hydroxy-6-hydroxymethyl-7,8-dihydropteridine in the cytosol. dihydroneopterin aldolase, no gene assigned.
- 4-Aminobenzoate + 2-Amino-4-hydroxy-6-hydroxymethyl-7,8-dihydropteridine => H2O + Dihydropteroate in the cytosol. Dihydropteroate synthase, no gene assigned.

Biomass and maintenance functions
- ATP + H2O => ADP + Phosphate + H+ in the cytosol. Nucleoside-triphosphatase (ATP) (EC 3.6.1.15, 3.6.1.3, 3.6.1.5), no gene assigned.

Galactose metabolism
- H+ + UTP + D-Glucose 1-phosphate <=> Diphosphate + UDPglucose in the cytosol. UTP-glucose-1-phosphate uridylyltransferase, no gene assigned.
- ATP + D-Galactose => ADP + H+ + alpha-D-Galactose 1-phosphate in the cytosol. galactokinase, no gene assigned.

IMP Biosynthesis
- CO2 + 5-amino-1-(5-phospho-D-ribosyl)imidazole <=> H+ + 5-amino-1-(5-phospho-D-ribosyl)imidazole-4-carboxylate in the cytosol. phosphoribosylaminoimidazole carboxylase (EC 4.1.1.21), no gene assigned.

Transport, ABC system
- ATP [cytosol] + H2O [cytosol] + Urea [periplasm] => ADP [cytosol] + H+ [cytosol] + Phosphate [cytosol] + Urea [cytosol]. Urea transport via ABC system (periplasm), no gene assigned.

Vitamin B12 metabolism
- H+ + L-Threonine O-3-phosphate => CO2 + D-1-Aminopropan-2-ol O-phosphate in the cytosol. threonine-phosphate decarboxylase, no gene assigned.

COA SYNTHESIS
- ATP + H+ + Pantetheine 4'-phosphate <=> Diphosphate + Dephospho-CoA in the cytosol. pantetheine-phosphate adenylyltransferase, no gene assigned.

Tryptophan metabolism
- NAD+ + H2O + Indole-3-acetaldehyde => 2 H+ + NADH + Indole-3-acetate in the cytosol. aldehyde dehydrogenase (indole-3-acetaldehyde, NAD) (EC 1.2.1.3), no gene assigned.

Peptidoglycan Metabolism
- ATP + D-Alanyl-D-alanine + Reduced ferredoxin + UDP-N-acetylmuramoyl-L-alanyl-gamma-D-glutamyl-L-lysine => ADP + Phosphate + Oxidized ferredoxin + UDP-N-acetylmuramoyl-L-alanyl-gamma-D-glutamyl-L-lysyl-D-alanyl-D-alanine in the cytosol. UDP-N-acetylmuramoyl-L-alanyl-D-glutamyl-L-lysyl-D-alanyl-D-alanine synthetase (gamma-glutamate) (EC 6.3.2.10), no gene assigned.

Glutathione metabolism
- Hydrogen peroxide + 2 Reduced glutathione <=> 2 H2O + Oxidized glutathione in the cytosol. glutathione peridoxase, no gene assigned.
- H2O + Reduced glutathione => L-Glutamate + Cys-Gly in the cytosol. glutathione hydralase (periplasmic) (EC 3.4.19, 3.4.19.13), no gene assigned.

Glycine and Serine Metabolism
- NAD+ + 3-Phospho-D-glycerate => H+ + NADH + 3-Phosphohydroxypyruvate in the cytosol. phosphoglycerate dehydrogenase reversible (EC 1.1.1.95), no gene assigned.
- 5,6,7,8-Tetrahydrofolate + L-Serine <=> H2O + Glycine + 5,10-Methylenetetrahydrofolate in the cytosol. glycine hydroxymethyltransferase, reversible (EC 2.1.2.1), no gene assigned.

Cofactor and Prosthetic Group Biosynthesis, Porphyrin and Chlorophyll Metabolism
- ATP + H2O + Co2+ + Hydrogenobyrinate a,c diamide => ADP + 2 H+ + Phosphate + Cob(II)yrinate a,c diamide in the cytosol. cobaltochelatase (EC 6.6.1.2), no gene assigned.

Heme synthesis
- L-Glutamate 1-semialdehyde => 5-Amino-4-oxopentanoate in the cytosol. glutamate-1-semialdehyde aminotransferase, no gene assigned.

Inositol phosphate metabolism
- D-Glucose 6-phosphate => 1D-myo-Inositol 1-phosphate in the cytosol. myo-Inositol-1-phosphate synthase (EC 5.5.1.4), no gene assigned.

Terpenoid Biosynthesis
- 3 H+ + 3 NADPH + Geranylgeranyl diphosphate => 3 NADP+ + Phytyl diphosphate in the cytosol. geranylgeranyl diphosphate reductase (EC 1.3.1.83), no gene assigned.

Phenylalanine, tyrosine and tryptophan biosynthesis
- chorismate + Ammonium => H+ + Pyruvate + H2O + Anthranilate in the cytosol. Anthranilate synthase 2 (EC 4.1.3.27), no gene assigned.

Glycerolipid metabolism
- NAD+ + H2O + D-Glyceraldehyde <=> 2 H+ + NADH + (R)-Glycerate in the cytosol. D-Glyceraldehyde dehydrogenase (EC 1.2.1.3), no gene assigned.

Phylloquinone biosynthesis
- S-Adenosyl-L-methionine + Demethylphylloquinone => H+ + S-Adenosyl-L-homocysteine + Phylloquinone in the cytosol. demethylphylloquinone methyltransferase (EC 2.1.1.163), no gene assigned.

Glycine, serine and threonine metabolism
- L-Serine => Pyruvate + Ammonium in the cytosol. L-serine ammonia-lyase (EC 4.3.1.15, 4.3.1.17, 4.3.1.19), no gene assigned.

Methionine and cysteine metabolism
- Acetyl-CoA + L-Serine => CoA + O-Acetyl-L-serine in the cytosol. serine O-acetyltransferase, irreversible, no gene assigned.

Purine synthesis
- ATP + Glycine + 5-Phospho-beta-D-ribosylamine => ADP + H+ + Phosphate + N1-(5-Phospho-D-ribosyl)glycinamide in the cytosol. phosphoribosylglycinamide synthetase, no gene assigned.
- ATP + L-Aspartate + 5-amino-1-(5-phospho-D-ribosyl)imidazole-4-carboxylate <=> ADP + H+ + Phosphate + (S)-2-[5-Amino-1-(5-phospho-D-ribosyl)imidazole-4-carboxamido]succinate in the cytosol. phosphoribosylaminoimidazolesuccinocarboxamide synthase, no gene assigned.

UREA CYCLE
- 2 H+ + H2O + Urea => CO2 + 2 Ammonium in the cytosol. urease (EC 3.5.1.5), no gene assigned.

Photorespiration/Glyoxylate Degredation
- H+ + Oxalate => CO2 + Formate in the cytosol. oxalate decarboxylase (EC 4.1.1.2), no gene assigned.

Transport: Thylakoid Membrane
- O2 [thylakoid lumen] <=> O2 [cytosol]. O2 transport (diffusion), lumen, no gene assigned.
- H2O [thylakoid lumen] <=> H2O [cytosol]. H2O transport via diffusion (tilacoid), no gene assigned.

Aminosugar metabolism
- H2O + UDP-N-acetyl-D-glucosamine <=> H+ + UDP + N-Acetyl-D-mannosamine in the cytosol. UDP-N-acetyl-D-glucosamine 2-epimerase (Hydrolysis) (EC 3.2.1.183, 5.1.3.14, 5.1.3.7), no gene assigned.

Carbohydrate Metabolism
- (S)-2-Acetolactate + H+ <=> CO2 + R-Acetoin in the cytosol. Acetolactate decarboxylase (EC 4.1.1.5), no gene assigned.